One subsystem of AGORA2 Enterococcus faecalis YI6 1, a genome-scale metabolic model of Enterococcus faecalis YI6 1, version 2.01: 7 reactions and 11 genes.

1. L-arabinitol:NADP oxidoreductase, EC 1.1.1.21
   L-arabinitol + NADP+ <-> L-arabinose + H+ + NADPH  (cytosol)
   Genes: UMS_RS09170 or UMS_RS14595
   MetaNetX MNXR757

2. D-mannonate hydrolyase, EC 4.2.1.8
   D-Mannonate -> 2-Dehydro-3-deoxy-D-gluconate + H2O  (cytosol)
   Genes: UMS_RS17520
   MetaNetX MNXR3617

3. 2-dehydro-3-deoxygluconokinase, EC 2.7.1.178, 2.7.1.45
   2-Dehydro-3-deoxy-D-gluconate + ATP -> 2-Dehydro-3-deoxy-D-gluconate 6-phosphate + ADP + H+  (cytosol)
   Genes: UMS_RS13545 or UMS_RS15695

4. L-ribulose-5-phosphate 3-epimerase, EC 5.1.3.22, 5.-.-.-
   L-Ribulose 5-phosphate <-> L-Xylulose 5-phosphate  (cytosol)
   Genes: 1158667.3.1406_38.peg or 1158667.3.1407_38.peg or 1158667.3.2735_38.peg
   MetaNetX MNXR5347

5. L-ribulose-phosphate 4-epimerase, EC 5.1.3.4
   L-Ribulose 5-phosphate <-> D-xylulose 5-phosphate(2-)  (cytosol)
   Genes: UMS_RS09140
   MetaNetX MNXR4588

6. Rhamnulokinase, EC 2.7.1.5
   ATP + L-xylulose <-> ADP + H+ + L-Xylulose 1-phosphate  (cytosol)
   Genes: UMS_RS15655
   MetaNetX MNXR73818

7. xylose isomerase, EC 5.3.1.5
   aldehydo-D-xylose <-> D-xylulose  (cytosol)
   Genes: UMS_RS14955
   MetaNetX MNXR93714

Subsystem: Pentose and glucuronate interconversions